Pathway: Fatty acid metabolism - Sphingomonas sp. So64.6b
KEGG pathway spso01212
Organism: Sphingomonas sp. So64.6b (Prokaryotes > Bacteria > Alphaproteobacteria > Sphingomonas)
Genes are placed on KEGG's reference pathway by orthology. The organism may not use every step.
Only part of this genome's gene assignments is listed here.
Class: Pathway map

## Fatty acid biosynthesis, elongation (module M00083, complete in this genome)
(1) Acetyl-[acyl-carrier protein] + Malonyl-[acyl-carrier protein] => Acetoacetyl-[acp]. Acetyl-[acyl-carrier protein] + Malonyl-[acyl-carrier protein] <=> Acetoacetyl-[acp] + CO2 + Acyl-carrier protein (R04355, EC 2.3.1.179). Catalysed by 3-oxoacyl-[acyl-carrier-protein] synthase II: fabF (G4G27_07375).
(2) Acetoacetyl-[acp] => (3R)-3-Hydroxybutanoyl-[acyl-carrier protein]. Reaction R04533.
(3) (3R)-3-Hydroxybutanoyl-[acyl-carrier protein] => But-2-enoyl-[acyl-carrier protein]. Reaction R04428.
(4) But-2-enoyl-[acyl-carrier protein] => Butyryl-[acp]. Butyryl-[acp] + NAD+ <=> But-2-enoyl-[acyl-carrier protein] + NADH + H+ (R04429, EC 1.3.1.9). Catalysed by enoyl-[acyl-carrier protein] reductase I: fabI (G4G27_17465). Alternatively: Butyryl-[acp] + NADP+ <=> But-2-enoyl-[acyl-carrier protein] + NADPH + H+ (R04430, EC 1.3.1.10). Catalysed by enoyl-[acyl-carrier protein] reductase I: fabI.
(5) Butyryl-[acp] + Malonyl-[acyl-carrier protein] => 3-Oxohexanoyl-[acp]. Butyryl-[acp] + Malonyl-[acyl-carrier protein] <=> 3-Oxohexanoyl-[acp] + CO2 + Acyl-carrier protein (R04952, EC 2.3.1.179). Catalysed by 3-oxoacyl-[acyl-carrier-protein] synthase II: fabF.
(6) 3-Oxohexanoyl-[acp] => (3R)-3-Hydroxyhexanoyl-[acyl-carrier protein]. Reaction R04953.
(7) (3R)-3-Hydroxyhexanoyl-[acyl-carrier protein] => trans-Hex-2-enoyl-[acp]. Reaction R04954.
(8) trans-Hex-2-enoyl-[acp] => Hexanoyl-[acp]. Hexanoyl-[acp] + NAD+ <=> trans-Hex-2-enoyl-[acp] + NADH + H+ (R04955, EC 1.3.1.9). Catalysed by enoyl-[acyl-carrier protein] reductase I: fabI. Alternatively: Hexanoyl-[acp] + NADP+ <=> trans-Hex-2-enoyl-[acp] + NADPH + H+ (R04956, EC 1.3.1.10). Catalysed by enoyl-[acyl-carrier protein] reductase I: fabI.
(9) Hexanoyl-[acp] + Malonyl-[acyl-carrier protein] => 3-Oxooctanoyl-[acp]. Hexanoyl-[acp] + Malonyl-[acyl-carrier protein] <=> 3-Oxooctanoyl-[acp] + CO2 + Acyl-carrier protein (R04957, EC 2.3.1.179). Catalysed by 3-oxoacyl-[acyl-carrier-protein] synthase II: fabF.
(10) 3-Oxooctanoyl-[acp] => (3R)-3-Hydroxyoctanoyl-[acyl-carrier protein]. Reaction R04536.
(11) (3R)-3-Hydroxyoctanoyl-[acyl-carrier protein] => trans-Oct-2-enoyl-[acp]. Reaction R04537.
(12) trans-Oct-2-enoyl-[acp] => Octanoyl-[acp]. Octanoyl-[acp] + NAD+ <=> trans-Oct-2-enoyl-[acp] + NADH + H+ (R04958, EC 1.3.1.9). Catalysed by enoyl-[acyl-carrier protein] reductase I: fabI. Alternatively: Octanoyl-[acp] + NADP+ <=> trans-Oct-2-enoyl-[acp] + NADPH + H+ (R04959, EC 1.3.1.10). Catalysed by enoyl-[acyl-carrier protein] reductase I: fabI.
(13) Octanoyl-[acp] + Malonyl-[acyl-carrier protein] => 3-Oxodecanoyl-[acp]. Octanoyl-[acp] + Malonyl-[acyl-carrier protein] <=> 3-Oxodecanoyl-[acp] + CO2 + Acyl-carrier protein (R04960, EC 2.3.1.179). Catalysed by 3-oxoacyl-[acyl-carrier-protein] synthase II: fabF.
(14) 3-Oxodecanoyl-[acp] => (3R)-3-Hydroxydecanoyl-[acyl-carrier protein]. Reaction R04534.
(15) (3R)-3-Hydroxydecanoyl-[acyl-carrier protein] => trans-Dec-2-enoyl-[acp]. Reaction R04535.
(16) trans-Dec-2-enoyl-[acp] => Decanoyl-[acp]. Decanoyl-[acp] + NAD+ <=> trans-Dec-2-enoyl-[acp] + NADH + H+ (R04961, EC 1.3.1.9). Catalysed by enoyl-[acyl-carrier protein] reductase I: fabI. Alternatively: Decanoyl-[acp] + NADP+ <=> trans-Dec-2-enoyl-[acp] + NADPH + H+ (R04962, EC 1.3.1.10). Catalysed by enoyl-[acyl-carrier protein] reductase I: fabI.
(17) Decanoyl-[acp] + Malonyl-[acyl-carrier protein] => 3-Oxododecanoyl-[acp]. Decanoyl-[acp] + Malonyl-[acyl-carrier protein] <=> 3-Oxododecanoyl-[acp] + CO2 + Acyl-carrier protein (R04963, EC 2.3.1.179). Catalysed by 3-oxoacyl-[acyl-carrier-protein] synthase II: fabF.
(18) 3-Oxododecanoyl-[acp] => (3R)-3-Hydroxydodecanoyl-[acyl-carrier protein]. Reaction R04964.
(19) (3R)-3-Hydroxydodecanoyl-[acyl-carrier protein] => trans-Dodec-2-enoyl-[acp]. Reaction R04965.
(20) trans-Dodec-2-enoyl-[acp] => Dodecanoyl-[acyl-carrier protein]. Dodecanoyl-[acyl-carrier protein] + NAD+ <=> trans-Dodec-2-enoyl-[acp] + NADH + H+ (R04724, EC 1.3.1.9). Catalysed by enoyl-[acyl-carrier protein] reductase I: fabI. Alternatively: Dodecanoyl-[acyl-carrier protein] + NADP+ <=> trans-Dodec-2-enoyl-[acp] + NADPH + H+ (R04725, EC 1.3.1.10). Catalysed by enoyl-[acyl-carrier protein] reductase I: fabI.
(21) Dodecanoyl-[acyl-carrier protein] + Malonyl-[acyl-carrier protein] => 3-Oxotetradecanoyl-[acp]. Dodecanoyl-[acyl-carrier protein] + Malonyl-[acyl-carrier protein] <=> 3-Oxotetradecanoyl-[acp] + CO2 + Acyl-carrier protein (R04726, EC 2.3.1.179). Catalysed by 3-oxoacyl-[acyl-carrier-protein] synthase II: fabF.
(22) 3-Oxotetradecanoyl-[acp] => (3R)-3-Hydroxytetradecanoyl-[acyl-carrier protein]. Reaction R04566.
(23) (3R)-3-Hydroxytetradecanoyl-[acyl-carrier protein] => trans-Tetradec-2-enoyl-[acp]. Reaction R04568.
(24) trans-Tetradec-2-enoyl-[acp] => Tetradecanoyl-[acp]. Tetradecanoyl-[acp] + NAD+ <=> trans-Tetradec-2-enoyl-[acp] + NADH + H+ (R04966, EC 1.3.1.9). Catalysed by enoyl-[acyl-carrier protein] reductase I: fabI. Alternatively: Tetradecanoyl-[acp] + NADP+ <=> trans-Tetradec-2-enoyl-[acp] + NADPH + H+ (R04967, EC 1.3.1.10). Catalysed by enoyl-[acyl-carrier protein] reductase I: fabI.
(25) Tetradecanoyl-[acp] + Malonyl-[acyl-carrier protein] => 3-Oxohexadecanoyl-[acp]. Tetradecanoyl-[acp] + Malonyl-[acyl-carrier protein] <=> 3-Oxohexadecanoyl-[acp] + CO2 + Acyl-carrier protein (R04968, EC 2.3.1.179). Catalysed by 3-oxoacyl-[acyl-carrier-protein] synthase II: fabF.
(26) 3-Oxohexadecanoyl-[acp] => (3R)-3-Hydroxypalmitoyl-[acyl-carrier protein]. Reaction R04543.
(27) (3R)-3-Hydroxypalmitoyl-[acyl-carrier protein] => trans-Hexadec-2-enoyl-[acp]. Reaction R04544.
(28) trans-Hexadec-2-enoyl-[acp] => Hexadecanoyl-[acp]. Hexadecanoyl-[acp] + NAD+ <=> trans-Hexadec-2-enoyl-[acp] + NADH + H+ (R04969, EC 1.3.1.9). Catalysed by enoyl-[acyl-carrier protein] reductase I: fabI. Alternatively: Hexadecanoyl-[acp] + NADP+ <=> trans-Hexadec-2-enoyl-[acp] + NADPH + H+ (R04970, EC 1.3.1.10). Catalysed by enoyl-[acyl-carrier protein] reductase I: fabI.

## Further reactions
- 3-Oxopalmitoyl-CoA <=> Tetradecanoyl-CoA + Acetyl-CoA. Tetradecanoyl-CoA + Acetyl-CoA <=> CoA + 3-Oxopalmitoyl-CoA (R03991, EC 2.3.1.16). Catalysed by acetyl-CoA acyltransferase: G4G27_04545.
- 3-Oxotetradecanoyl-CoA <=> Lauroyl-CoA + Acetyl-CoA. Lauroyl-CoA + Acetyl-CoA <=> CoA + 3-Oxotetradecanoyl-CoA (R03858, EC 2.3.1.16). Catalysed by acetyl-CoA acyltransferase: G4G27_04545.
- 3-Oxododecanoyl-CoA <=> Decanoyl-CoA + Acetyl-CoA. Decanoyl-CoA + Acetyl-CoA <=> CoA + 3-Oxododecanoyl-CoA (R04742, EC 2.3.1.16). Catalysed by acetyl-CoA acyltransferase: G4G27_04545.
- 3-Oxodecanoyl-CoA <=> Octanoyl-CoA + Acetyl-CoA. Octanoyl-CoA + Acetyl-CoA <=> CoA + 3-Oxodecanoyl-CoA (R03778, EC 2.3.1.16). Catalysed by acetyl-CoA acyltransferase: G4G27_04545.
- 3-Oxooctanoyl-CoA <=> Hexanoyl-CoA + Acetyl-CoA. Hexanoyl-CoA + Acetyl-CoA <=> CoA + 3-Oxooctanoyl-CoA (R04747, EC 2.3.1.16). Catalysed by acetyl-CoA acyltransferase: G4G27_04545.
- 3-Oxohexanoyl-CoA <=> Butanoyl-CoA + Acetyl-CoA. Acetyl-CoA + Butanoyl-CoA <=> CoA + 3-Oxohexanoyl-CoA (R01177, EC 2.3.1.16). Catalysed by acetyl-CoA acyltransferase: G4G27_04545.
- Acetoacetyl-CoA <=> Acetyl-CoA. 2 Acetyl-CoA <=> CoA + Acetoacetyl-CoA (R00238, EC 2.3.1.16). Catalysed by acetyl-CoA acyltransferase: G4G27_04545.
- Acetyl-CoA => Malonyl-CoA. ATP + Acetyl-CoA + HCO3- <=> ADP + Orthophosphate + Malonyl-CoA (R00742, EC 6.4.1.2). Catalysed by acetyl-CoA carboxylase, biotin carboxylase subunit: accC (G4G27_12170); acetyl-CoA carboxylase biotin carboxyl carrier protein: accB (G4G27_12165).
- Hexadecanoic acid => Palmitoyl-CoA. ATP + Hexadecanoic acid + CoA <=> AMP + Palmitoyl-CoA + Diphosphate (R01280, EC 6.2.1.3). Catalysed by long-chain-fatty-acid---CoA ligase: G4G27_11350, G4G27_14035.
- Hexadecanoyl-[acp] => 3-Oxostearoyl-[acp]. Hexadecanoyl-[acp] + Malonyl-[acyl-carrier protein] <=> 3-Oxostearoyl-[acp] + Acyl-carrier protein + CO2 (R07762, EC 2.3.1.179). Catalysed by 3-oxoacyl-[acyl-carrier-protein] synthase II: fabF.
- (2E)-Octadecenoyl-[acp] => Octadecanoyl-[acyl-carrier protein]. (2E)-Octadecenoyl-[acp] + NADH + H+ <=> Octadecanoyl-[acyl-carrier protein] + NAD+ (R07765, EC 1.3.1.9). Catalysed by enoyl-[acyl-carrier protein] reductase I: fabI.

## Modules complete in this genome
- beta-Oxidation, acyl-CoA synthesis (M00086)
- Fatty acid biosynthesis, elongation (M00083)
- beta-Oxidation (M00087)
